One subsystem of Pseudomonas putida KT2440 merged with RP_model_1_4 (brsynth/rptools), a genome-scale metabolic model of Pseudomonas putida KT2440: 4 reactions and 6 genes.

1. R2460D271, EC 4.2.1.150, 4.2.1.17, 4.2.1.55
   H2O + (2E)-butenoyl-CoA ⇌ (3S)-hydroxybutanoyl-CoA  (cytoplasm)
   Genes: FADB_PSEPK or Q88KS2_PSEPK

2. RDE884053, EC 1.1.1.35
   (3S)-hydroxybutanoyl-CoA + NAD(+) → H(+) + NADH + acetoacetyl-CoA  (cytoplasm)
   Genes: FADB_PSEPK or Q88KS5_PSEPK

3. R43732CB3_1, EC 2.3.1.9
   CoA + acetoacetyl-CoA → 2 acetyl-CoA  (cytoplasm)
   Genes: FADA_PSEPK or Q88KS4_PSEPK

4. R43732CB3_2, EC 2.3.1.9
   CoA + acetoacetyl-CoA ⇌ 2 acetyl-CoA  (cytoplasm)
   Genes: Q88L84_PSEPK

Genes: FADB_PSEPK, Q88KS2_PSEPK, FADA_PSEPK, Q88KS4_PSEPK, Q88L84_PSEPK, Q88KS5_PSEPK

Subsystem: metacyc:glutaryl-CoA degradation